Pantothenate and CoA biosynthesis in Lactobacillus crispatus
Subsystem of Lactobacillus crispatus strain UMNLC6 (Tjmoutinho/Lactobacillus), a genome-scale metabolic model of Lactobacillus crispatus. It holds 9 reactions and 4 genes.
The model file names no subsystems; reactions are grouped by the subsystem or pathway that their identifiers have in BiGG, VMH, KEGG or MetaCyc, so a group may be only a fragment of its pathway.

- ATP + PAN ⇌ ADP + H+ + 4-phosphopantothenate in the cytosol. ATP:pantothenate 4'-phosphotransferase (EC 2.7.1.33), encoded by 47770__SBML_DOTGSBML_DOT__peg_._578 or 47770__SBML_DOTGSBML_DOT__peg_._578.
- CTP + L-Cysteine + 4-phosphopantothenate → PPi + CMP + 2 H+ + (R)-4'-Phosphopantothenoyl-L-cysteine in the cytosol. (R)-4'-Phosphopantothenate:L-cysteine ligase (EC 6.3.2.5), encoded by 47770__SBML_DOTGSBML_DOT__peg_._1201.
- ATP + N-Pantothenoylcysteine ⇌ ADP + H+ + (R)-4'-Phosphopantothenoyl-L-cysteine in the cytosol. ATP:pantothenate 4'-phosphotransferase (EC 2.7.1.33), encoded by 47770__SBML_DOTGSBML_DOT__peg_._578.
- H+ + (R)-4'-Phosphopantothenoyl-L-cysteine → CO2 + Phosphopantetheine in the cytosol. N-[(R)-4'-Phosphopantothenoyl]-L-cysteine carboxy-lyase (EC 4.1.1.36), encoded by 47770__SBML_DOTGSBML_DOT__peg_._1201 and 47770__SBML_DOTGSBML_DOT__peg_._1201.
- ATP + Phosphopantetheine ⇌ PPi + Dephospho-CoA in the cytosol. ATP:pantetheine-4'-phosphate adenylyltransferase (EC 2.7.7.3), encoded by 47770__SBML_DOTGSBML_DOT__peg_._819.
- ATP + Dephospho-CoA → ADP + CoA + H+ in the cytosol. ATP:dephospho-CoA 3'-phosphotransferase (EC 2.7.1.24), encoded by 47770__SBML_DOTGSBML_DOT__peg_._311.
- ATP + Pantetheine ⇌ ADP + H+ + Phosphopantetheine in the cytosol. ATP:pantothenate 4'-phosphotransferase (EC 2.7.1.33, 2.7.1.34), encoded by 47770__SBML_DOTGSBML_DOT__peg_._578.
- 2 H+ + Phosphopantetheine + apo-ACP → H2O + ACP in the cytosol. [Acyl-carrier-protein] 4'-pantetheine-phosphohydrolase (EC 3.1.4.14), no gene assigned.
- ATP + L-Cysteine + 4-phosphopantothenate → PPi + AMP + 2 H+ + (R)-4'-Phosphopantothenoyl-L-cysteine in the cytosol. (R)-4'-Phosphopantothenate:L-cysteine ligase (EC 6.3.2.5, 6.3.2.51), encoded by 47770__SBML_DOTGSBML_DOT__peg_._1201.